Galactose metabolism in Aeromonas salmonicida (strain A449)
Subsystem of Path2Models BMID000000140875, a genome-scale metabolic model of Aeromonas salmonicida (strain A449). It holds 16 reactions and 15 genes.
The model assigns no subsystems; reactions are grouped by the KEGG pathway of their KEGG reaction, so a group may be only a fragment of its pathway. Arrows are two-way because the pipeline did not curate directions.

1. alpha-D-Glucose 1-phosphate 1,6-phosphomutase, EC 5.4.2.10, 5.4.2.2, 5.4.2.5, 5.4.2.6, 5.4.2.8
   alpha-D-glucose 6-phosphate(2-) <-> alpha-D-glucose 1-phosphate(2-)  (intracellular)
   Genes: ASA_2817

2. UTP:alpha-D-glucose-1-phosphate uridylyltransferase, EC 2.7.7.9
   H(+) + diphosphate(3-) + UDP-D-glucose(2-) <-> H(+) + UTP (3-) + alpha-D-glucose 1-phosphate(2-)  (intracellular)
   Genes: ASA_0818

3. UDP-glucose:alpha-D-galactose-1-phosphate uridylyltransferase, EC 2.7.7.12
   alpha-D-galactose 1-phosphate(2-) + UDP-D-glucose(2-) <-> alpha-D-glucose 1-phosphate(2-) + UDP-alpha-D-galactose  (intracellular)
   Genes: ASA_0210 or ASA_2391

4. UDP-glucose 4-epimerase, EC 5.1.3.2
   UDP-D-glucose(2-) <-> UDP-alpha-D-galactose  (intracellular)
   Genes: ASA_0211 or ASA_2390 or ASA_3217

5. UTP:alpha-D-galactose-1-phosphate uridylyltransferase, EC 2.7.7.10
   H(+) + diphosphate(3-) + UDP-alpha-D-galactose <-> H(+) + UTP (3-) + alpha-D-galactose 1-phosphate(2-)  (intracellular)
   Genes: ASA_0210 or ASA_2391

6. ATP:D-galactose 1-phosphotransferase, EC 2.7.1.6
   H(+) + alpha-D-galactose 1-phosphate(2-) + ADP <-> ATP + D-galactopyranose  (intracellular)
   Genes: ASA_0209 or ASA_2392

7. Galactan galactohydrolase, EC 3.2.1.23
   H2O + galactan <-> galactan + D-galactopyranose  (intracellular)
   Genes: ASA_2378

8. UTP:D-Tagatose 6-phosphate 1-phosphotransferase, EC 2.7.1.11
   2 H(+) + D-tagatose 1,6-bisphosphate + UDP <-> UTP (3-) + D-tagatofuranose 6-phosphate(2-)  (intracellular)
   Genes: ASA_2233

9. ATP:D-tagatose-6-phosphate 1-phosphotransferase, EC 2.7.1.11, 2.7.1.144, 2.7.1.145, 2.7.1.56
   H(+) + D-tagatose 1,6-bisphosphate + ADP <-> ATP + D-tagatofuranose 6-phosphate(2-)  (intracellular)
   Genes: ASA_2233

10. CTP:D-Tagatose 6-phosphate 1-phosphotransferase, EC 2.7.1.11
   2 H(+) + D-tagatose 1,6-bisphosphate + CDP <-> CTP(3-) + D-tagatofuranose 6-phosphate(2-)  (intracellular)
   Genes: ASA_2233

11. ITP:D-Tagatose 6-phosphate 1-phosphotransferase, EC 2.7.1.11
   2 H(+) + D-tagatose 1,6-bisphosphate + IDP <-> ITP(3-) + D-tagatofuranose 6-phosphate(2-)  (intracellular)
   Genes: ASA_2233

12. ATP:alpha-D-glucose 6-phosphotransferase, EC 2.7.1.1, 2.7.1.2
   H(+) + alpha-D-glucose 6-phosphate(2-) + ADP <-> ATP + alpha-D-glucose  (intracellular)
   Genes: ASA_1323 or ASA_3376

13. alpha-D-Glucose 6-phosphate phosphohydrolase, EC 3.1.3.9
   H2O + alpha-D-glucose 6-phosphate(2-) <-> phosphate + alpha-D-glucose  (intracellular)
   Genes: ASA_1323 or ASA_3376

14. Stachyose fructohydrolase, EC 3.2.1.26
   stachyose + H2O <-> beta-D-fructofuranose + manninotriose  (intracellular)
   Genes: ASA_2991

15. sucrose glucohydrolase, EC 3.2.1.10, 3.2.1.20, 3.2.1.26, 3.2.1.48
   sucrose + H2O <-> beta-D-fructofuranose + D-glucopyranose  (intracellular)
   Genes: ASA_0164

16. Raffinose fructohydrolase, EC 3.2.1.26
   H2O + raffinose <-> melibiose + beta-D-fructofuranose  (intracellular)
   Genes: ASA_2991

Genes: ASA_2817, ASA_1323, ASA_3376, ASA_0818, ASA_2233, ASA_2991, ASA_0164, ASA_0211, ASA_2390, ASA_3217, ASA_0210, ASA_2391, ASA_0209, ASA_2392, ASA_2378